Cardiolipin Biosynthesis CL(16:0/16:0/i-18:0/i-19:0) (SMP0301584)

Organism: Mus musculus
Category: Metabolite Pathway / Metabolic

Summary
Cardiolipin (CL) is an important component of the inner mitochondrial membrane where it constitutes about 20% of the total lipid composition. It is essential for the optimal function of numerous enzymes that are involved in mitochondrial energy metabolism (Wikipedia). Cardiolipin biosynthesis occurs mainly in the mitochondria, but there also exists an alternative synthesis route for CDP-diacylglycerol that takes place in the endoplasmic reticulum. This second route may supplement this pathway. All membrane-localized enzymes are coloured dark green in the image. First, dihydroxyacetone phosphate (or glycerone phosphate) from glycolysis is used by the cytosolic enzyme glycerol-3-phosphate dehydrogenase [NAD(+)] to synthesize sn-glycerol 3-phosphate. Second, the mitochondrial outer membrane enzyme glycerol-3-phosphate acyltransferase esterifies an acyl-group to the sn-1 position of sn-glycerol 3-phosphate to form 1-acyl-sn-glycerol 3-phosphate (lysophosphatidic acid or LPA). Third, the enzyme 1-acyl-sn-glycerol-3-phosphate acyltransferase converts LPA into phosphatidic acid (PA or 1,2-diacyl-sn-glycerol 3-phosphate) by esterifying an acyl-group to the sn-2 position of the glycerol backbone. PA is then transferred to the inner mitochondrial membrane to continue cardiolipin synthesis. Fourth, magnesium-dependent phosphatidate cytidylyltransferase catalyzes the conversion of PA into CDP-diacylglycerol. Fifth, CDP-diacylglycerol--glycerol-3-phosphate 3-phosphatidyltransferase synthesizes phosphatidylglycerophosphate (PGP). Sixth, phosphatidylglycerophosphatase and protein-tyrosine phosphatase dephosphorylates PGP to form phosphatidylglycerol (PG). Last, cardiolipin synthase catalyzes the synthesis of cardiolipin by transferring a phosphatidyl group from a second CDP-diacylglycerol to PG. It requires a divalent metal cation cofactor.

Reactions among these elements
1. Dihydroxyacetone phosphate + NADH => Glycerol 3-phosphate + NAD; catalyst: Glycerol-3-phosphate dehydrogenase [NAD(+)], cytoplasmic (Gpd1)

Proteins
Glycerol-3-phosphate dehydrogenase [NAD(+)], cytoplasmic (Gpd1, P13707); Glycerol-3-phosphate dehydrogenase [NAD(+)], cytoplasmic (Gpd1, Q5DTS5); 1-Acyl-sn-glycerol-3-phosphate acyltransferase epsilon (Agpat5, Q9D1E8); 1-acyl-sn-glycerol-3-phosphate acyltransferase epsilon (Agpat5, Q8CGN6); Phosphatidate cytidylyltransferase 2 (Cds2, Q99L43); Phosphatidate cytidylyltransferase 2 (Cds2, Q6NSU1); CDP-diacylglycerol--glycerol-3-phosphate 3-phosphatidyltransferase, mitochondrial (Pgs1, Q8BHF7); CDP-diacylglycerol--glycerol-3-phosphate 3-phosphatidyltransferase, mitochondrial (Pgs1, Q8R4R7); Phosphatidylglycerophosphatase and protein-tyrosine phosphatase 1 (Ptpmt1, Q66GT5); Phosphatidylglycerophosphatase and protein-tyrosine phosphatase 1 (Ptpmt1, Q9D622); Glycerol-3-phosphate acyltransferase; Cardiolipin synthase

Genes in the diagram
Gpam, Crls1

Metabolites
CDP-DG(14:0/14:0); CDP-DG(16:0/14:0); Coenzyme A; Cytidine monophosphate; Cytidine triphosphate; Dihydroxyacetone phosphate; Glycerol 3-phosphate; Hydrogen Ion; LysoPA(16:0/0:0); NAD; NADH; Oleoyl-CoA; PA(16:0/14:0); PG(16:0/16:0); PGP(16:0/14:0); Phosphate; Pyrophosphate; Tetradecanoyl-CoA ; Water

References
PMID 3027100, PMID 3755721, PMID 3015943, PMID 1721057, PMID 16682971, PMID 16141072